Butirosin and neomycin biosynthesis in Marinobacter adhaerens (strain HP15)
Subsystem of Path2Models BMID000000142845, a genome-scale metabolic model of Marinobacter adhaerens (strain HP15). It holds 1 reaction and 1 gene.
The model assigns no subsystems; reactions are grouped by the KEGG pathway of their KEGG reaction, so a group may be only a fragment of its pathway. Arrows are two-way because the pipeline did not curate directions.

- H(+) + beta-D-glucose 6-phosphate(2-) + ADP <-> ATP + D-glucopyranose in the intracellular. ATP:D-glucose 6-phosphotransferase (EC 2.7.1.1, 2.7.1.2), encoded by HP15_2173.